Fatty acid biosynthesis - Yersinia pestis Harbin 35 (biovar Medievalis)
KEGG pathway yph00061
Organism: Yersinia pestis Harbin 35 (biovar Medievalis) (Prokaryotes > Bacteria > Enterobacteria > Yersinia)
Genes are placed on KEGG's reference pathway by orthology. The organism may not use every step.
Class: Metabolism > Lipid metabolism

[Fatty acid biosynthesis, elongation (module M00083, complete in this genome)]
1) Acetyl-[acyl-carrier protein] + Malonyl-[acyl-carrier protein] => Acetoacetyl-[acp]. Acetyl-[acyl-carrier protein] + Malonyl-[acyl-carrier protein] <=> Acetoacetyl-[acp] + CO2 + Acyl-carrier protein (R04355, EC 2.3.1.179, 2.3.1.41). Catalysed by 3-oxoacyl-[acyl-carrier-protein] synthase I: fabB (YPC_1509), YPC_2702; 3-oxoacyl-[acyl-carrier-protein] synthase II: fabF (YPC_1698), YPC_2735.
2) Acetoacetyl-[acp] <=> (3R)-3-Hydroxybutanoyl-[acyl-carrier protein]. (3R)-3-Hydroxybutanoyl-[acyl-carrier protein] + NADP+ <=> Acetoacetyl-[acp] + NADPH + H+ (R04533, EC 1.1.1.100). Catalysed by 3-oxoacyl-[acyl-carrier protein] reductase: fabG (YPC_1696), YPC_2701.
3) (3R)-3-Hydroxybutanoyl-[acyl-carrier protein] <=> But-2-enoyl-[acyl-carrier protein]. (3R)-3-Hydroxybutanoyl-[acyl-carrier protein] <=> But-2-enoyl-[acyl-carrier protein] + H2O (R04428, EC 4.2.1.59). Catalysed by 3-hydroxyacyl-[acyl-carrier protein] dehydratase / trans-2-decenoyl-[acyl-carrier protein] isomerase: fabA (YPC_2731); 3-hydroxyacyl-[acyl-carrier-protein] dehydratase: fabZ (YPC_1094), YPC_2703.
4) But-2-enoyl-[acyl-carrier protein] <=> Butyryl-[acp]. Butyryl-[acp] + NAD+ <=> But-2-enoyl-[acyl-carrier protein] + NADH + H+ (R04429, EC 1.3.1.9). Catalysed by enoyl-[acyl-carrier protein] reductase / trans-2-enoyl-CoA reductase (NAD+): YPC_4625.
5) Butyryl-[acp] + Malonyl-[acyl-carrier protein] => 3-Oxohexanoyl-[acp]. Butyryl-[acp] + Malonyl-[acyl-carrier protein] <=> 3-Oxohexanoyl-[acp] + CO2 + Acyl-carrier protein (R04952, EC 2.3.1.179, 2.3.1.41). Catalysed by 3-oxoacyl-[acyl-carrier-protein] synthase I: fabB, YPC_2702; 3-oxoacyl-[acyl-carrier-protein] synthase II: fabF, YPC_2735.
6) 3-Oxohexanoyl-[acp] <=> (3R)-3-Hydroxyhexanoyl-[acyl-carrier protein]. (3R)-3-Hydroxyhexanoyl-[acyl-carrier protein] + NADP+ <=> 3-Oxohexanoyl-[acp] + NADPH + H+ (R04953, EC 1.1.1.100). Catalysed by 3-oxoacyl-[acyl-carrier protein] reductase: fabG, YPC_2701.
7) (3R)-3-Hydroxyhexanoyl-[acyl-carrier protein] <=> trans-Hex-2-enoyl-[acp]. (3R)-3-Hydroxyhexanoyl-[acyl-carrier protein] <=> trans-Hex-2-enoyl-[acp] + H2O (R04954, EC 4.2.1.59). Catalysed by 3-hydroxyacyl-[acyl-carrier protein] dehydratase / trans-2-decenoyl-[acyl-carrier protein] isomerase: fabA; 3-hydroxyacyl-[acyl-carrier-protein] dehydratase: fabZ, YPC_2703.
8) trans-Hex-2-enoyl-[acp] <=> Hexanoyl-[acp]. Hexanoyl-[acp] + NAD+ <=> trans-Hex-2-enoyl-[acp] + NADH + H+ (R04955, EC 1.3.1.9). Catalysed by enoyl-[acyl-carrier protein] reductase / trans-2-enoyl-CoA reductase (NAD+): YPC_4625.
9) Hexanoyl-[acp] + Malonyl-[acyl-carrier protein] => 3-Oxooctanoyl-[acp]. Hexanoyl-[acp] + Malonyl-[acyl-carrier protein] <=> 3-Oxooctanoyl-[acp] + CO2 + Acyl-carrier protein (R04957, EC 2.3.1.179, 2.3.1.41). Catalysed by 3-oxoacyl-[acyl-carrier-protein] synthase I: fabB, YPC_2702; 3-oxoacyl-[acyl-carrier-protein] synthase II: fabF, YPC_2735.
10) 3-Oxooctanoyl-[acp] <=> (3R)-3-Hydroxyoctanoyl-[acyl-carrier protein]. (3R)-3-Hydroxyoctanoyl-[acyl-carrier protein] + NADP+ <=> 3-Oxooctanoyl-[acp] + NADPH + H+ (R04536, EC 1.1.1.100). Catalysed by 3-oxoacyl-[acyl-carrier protein] reductase: fabG, YPC_2701.
11) (3R)-3-Hydroxyoctanoyl-[acyl-carrier protein] <=> trans-Oct-2-enoyl-[acp]. (3R)-3-Hydroxyoctanoyl-[acyl-carrier protein] <=> trans-Oct-2-enoyl-[acp] + H2O (R04537, EC 4.2.1.59). Catalysed by 3-hydroxyacyl-[acyl-carrier protein] dehydratase / trans-2-decenoyl-[acyl-carrier protein] isomerase: fabA; 3-hydroxyacyl-[acyl-carrier-protein] dehydratase: fabZ, YPC_2703.
12) trans-Oct-2-enoyl-[acp] <=> Octanoyl-[acp]. Octanoyl-[acp] + NAD+ <=> trans-Oct-2-enoyl-[acp] + NADH + H+ (R04958, EC 1.3.1.9). Catalysed by enoyl-[acyl-carrier protein] reductase / trans-2-enoyl-CoA reductase (NAD+): YPC_4625.
13) Octanoyl-[acp] + Malonyl-[acyl-carrier protein] => 3-Oxodecanoyl-[acp]. Octanoyl-[acp] + Malonyl-[acyl-carrier protein] <=> 3-Oxodecanoyl-[acp] + CO2 + Acyl-carrier protein (R04960, EC 2.3.1.179, 2.3.1.41). Catalysed by 3-oxoacyl-[acyl-carrier-protein] synthase I: fabB, YPC_2702; 3-oxoacyl-[acyl-carrier-protein] synthase II: fabF, YPC_2735.
14) 3-Oxodecanoyl-[acp] <=> (3R)-3-Hydroxydecanoyl-[acyl-carrier protein]. (3R)-3-Hydroxydecanoyl-[acyl-carrier protein] + NADP+ <=> 3-Oxodecanoyl-[acp] + NADPH (R04534, EC 1.1.1.100). Catalysed by 3-oxoacyl-[acyl-carrier protein] reductase: fabG, YPC_2701.
15) (3R)-3-Hydroxydecanoyl-[acyl-carrier protein] <=> trans-Dec-2-enoyl-[acp]. (3R)-3-Hydroxydecanoyl-[acyl-carrier protein] <=> trans-Dec-2-enoyl-[acp] + H2O (R04535, EC 4.2.1.59). Catalysed by 3-hydroxyacyl-[acyl-carrier protein] dehydratase / trans-2-decenoyl-[acyl-carrier protein] isomerase: fabA; 3-hydroxyacyl-[acyl-carrier-protein] dehydratase: fabZ, YPC_2703.
16) trans-Dec-2-enoyl-[acp] <=> Decanoyl-[acp]. Decanoyl-[acp] + NAD+ <=> trans-Dec-2-enoyl-[acp] + NADH + H+ (R04961, EC 1.3.1.9). Catalysed by enoyl-[acyl-carrier protein] reductase / trans-2-enoyl-CoA reductase (NAD+): YPC_4625.
17) Decanoyl-[acp] + Malonyl-[acyl-carrier protein] => 3-Oxododecanoyl-[acp]. Decanoyl-[acp] + Malonyl-[acyl-carrier protein] <=> 3-Oxododecanoyl-[acp] + CO2 + Acyl-carrier protein (R04963, EC 2.3.1.179, 2.3.1.41). Catalysed by 3-oxoacyl-[acyl-carrier-protein] synthase I: fabB, YPC_2702; 3-oxoacyl-[acyl-carrier-protein] synthase II: fabF, YPC_2735.
18) 3-Oxododecanoyl-[acp] <=> (3R)-3-Hydroxydodecanoyl-[acyl-carrier protein]. (3R)-3-Hydroxydodecanoyl-[acyl-carrier protein] + NADP+ <=> 3-Oxododecanoyl-[acp] + NADPH + H+ (R04964, EC 1.1.1.100). Catalysed by 3-oxoacyl-[acyl-carrier protein] reductase: fabG, YPC_2701.
19) (3R)-3-Hydroxydodecanoyl-[acyl-carrier protein] <=> trans-Dodec-2-enoyl-[acp]. (3R)-3-Hydroxydodecanoyl-[acyl-carrier protein] <=> trans-Dodec-2-enoyl-[acp] + H2O (R04965, EC 4.2.1.59). Catalysed by 3-hydroxyacyl-[acyl-carrier protein] dehydratase / trans-2-decenoyl-[acyl-carrier protein] isomerase: fabA; 3-hydroxyacyl-[acyl-carrier-protein] dehydratase: fabZ, YPC_2703.
20) trans-Dodec-2-enoyl-[acp] <=> Dodecanoyl-[acyl-carrier protein]. Dodecanoyl-[acyl-carrier protein] + NAD+ <=> trans-Dodec-2-enoyl-[acp] + NADH + H+ (R04724, EC 1.3.1.9). Catalysed by enoyl-[acyl-carrier protein] reductase / trans-2-enoyl-CoA reductase (NAD+): YPC_4625.
21) Dodecanoyl-[acyl-carrier protein] + Malonyl-[acyl-carrier protein] => 3-Oxotetradecanoyl-[acp]. Dodecanoyl-[acyl-carrier protein] + Malonyl-[acyl-carrier protein] <=> 3-Oxotetradecanoyl-[acp] + CO2 + Acyl-carrier protein (R04726, EC 2.3.1.179, 2.3.1.41). Catalysed by 3-oxoacyl-[acyl-carrier-protein] synthase I: fabB, YPC_2702; 3-oxoacyl-[acyl-carrier-protein] synthase II: fabF, YPC_2735.
22) 3-Oxotetradecanoyl-[acp] <=> (3R)-3-Hydroxytetradecanoyl-[acyl-carrier protein]. (3R)-3-Hydroxytetradecanoyl-[acyl-carrier protein] + NADP+ <=> 3-Oxotetradecanoyl-[acp] + NADPH + H+ (R04566, EC 1.1.1.100). Catalysed by 3-oxoacyl-[acyl-carrier protein] reductase: fabG, YPC_2701.
23) (3R)-3-Hydroxytetradecanoyl-[acyl-carrier protein] <=> trans-Tetradec-2-enoyl-[acp]. (3R)-3-Hydroxytetradecanoyl-[acyl-carrier protein] <=> trans-Tetradec-2-enoyl-[acp] + H2O (R04568, EC 4.2.1.59). Catalysed by 3-hydroxyacyl-[acyl-carrier protein] dehydratase / trans-2-decenoyl-[acyl-carrier protein] isomerase: fabA; 3-hydroxyacyl-[acyl-carrier-protein] dehydratase: fabZ, YPC_2703.
24) trans-Tetradec-2-enoyl-[acp] <=> Tetradecanoyl-[acp]. Tetradecanoyl-[acp] + NAD+ <=> trans-Tetradec-2-enoyl-[acp] + NADH + H+ (R04966, EC 1.3.1.9). Catalysed by enoyl-[acyl-carrier protein] reductase / trans-2-enoyl-CoA reductase (NAD+): YPC_4625.
25) Tetradecanoyl-[acp] + Malonyl-[acyl-carrier protein] => 3-Oxohexadecanoyl-[acp]. Tetradecanoyl-[acp] + Malonyl-[acyl-carrier protein] <=> 3-Oxohexadecanoyl-[acp] + CO2 + Acyl-carrier protein (R04968, EC 2.3.1.179, 2.3.1.41). Catalysed by 3-oxoacyl-[acyl-carrier-protein] synthase I: fabB, YPC_2702; 3-oxoacyl-[acyl-carrier-protein] synthase II: fabF, YPC_2735.
26) 3-Oxohexadecanoyl-[acp] <=> (3R)-3-Hydroxypalmitoyl-[acyl-carrier protein]. (3R)-3-Hydroxypalmitoyl-[acyl-carrier protein] + NADP+ <=> 3-Oxohexadecanoyl-[acp] + NADPH + H+ (R04543, EC 1.1.1.100). Catalysed by 3-oxoacyl-[acyl-carrier protein] reductase: fabG, YPC_2701.
27) (3R)-3-Hydroxypalmitoyl-[acyl-carrier protein] <=> trans-Hexadec-2-enoyl-[acp]. (3R)-3-Hydroxypalmitoyl-[acyl-carrier protein] <=> trans-Hexadec-2-enoyl-[acp] + H2O (R04544, EC 4.2.1.59). Catalysed by 3-hydroxyacyl-[acyl-carrier protein] dehydratase / trans-2-decenoyl-[acyl-carrier protein] isomerase: fabA; 3-hydroxyacyl-[acyl-carrier-protein] dehydratase: fabZ, YPC_2703.
28) trans-Hexadec-2-enoyl-[acp] <=> Hexadecanoyl-[acp]. Hexadecanoyl-[acp] + NAD+ <=> trans-Hexadec-2-enoyl-[acp] + NADH + H+ (R04969, EC 1.3.1.9). Catalysed by enoyl-[acyl-carrier protein] reductase / trans-2-enoyl-CoA reductase (NAD+): YPC_4625.

[Fatty acid biosynthesis, initiation (module M00082, complete in this genome)]
1) Acetyl-CoA <=> Malonyl-CoA. ATP + Acetyl-CoA + HCO3- <=> ADP + Orthophosphate + Malonyl-CoA (R00742, EC 6.4.1.2). Catalysed by acetyl-CoA carboxylase, biotin carboxylase subunit: accC (YPC_4349); acetyl-CoA carboxylase carboxyl transferase subunit alpha: accA (YPC_1099); acetyl-CoA carboxylase carboxyl transferase subunit beta: accD (YPC_1521); acetyl-CoA carboxylase biotin carboxyl carrier protein: accB (YPC_4348).
2) Malonyl-CoA => Malonyl-[acyl-carrier protein]. Malonyl-CoA + Acyl-carrier protein <=> CoA + Malonyl-[acyl-carrier protein] (R01626, EC 2.3.1.39). Catalysed by [acyl-carrier-protein] S-malonyltransferase: fabD (YPC_1695), YPC_2693.
3) From the substrate of step 1: Acetyl-CoA => Acetyl-[acyl-carrier protein]. Reaction R01624. No gene is listed for this step.
4) Acetyl-[acyl-carrier protein] + Malonyl-[acyl-carrier protein] => Acetoacetyl-[acp]. Reaction R04355 (fabB, YPC_2702, fabF, YPC_2735), as in step 1 of module M00083.
* Alternative to steps 3-4: Acetyl-CoA + Malonyl-[acyl-carrier protein] => Acetoacetyl-[acp]. Acetyl-CoA + Malonyl-[acyl-carrier protein] <=> Acetoacetyl-[acp] + CoA + CO2 (R10707, EC 2.3.1.180). Catalysed by 3-oxoacyl-[acyl-carrier-protein] synthase III: fabH (YPC_1694).

[Further reactions]
* Hexadecanoic acid => Palmitoyl-CoA. ATP + Hexadecanoic acid + CoA <=> AMP + Palmitoyl-CoA + Diphosphate (R01280, EC 6.2.1.3). Catalysed by long-chain-fatty-acid---CoA ligase: YPC_4050, fadD (YPC_2238).
* Acyl-[acyl-carrier protein] + Malonyl-[acyl-carrier protein] => 3-Oxoacyl-[acyl-carrier protein]. Acyl-[acyl-carrier protein] + Malonyl-[acyl-carrier protein] <=> 3-Oxoacyl-[acyl-carrier protein] + CO2 + Acyl-carrier protein (R02768, EC 2.3.1.179, 2.3.1.41). Catalysed by 3-oxoacyl-[acyl-carrier-protein] synthase I: fabB, YPC_2702; 3-oxoacyl-[acyl-carrier-protein] synthase II: fabF, YPC_2735.
* 3-Oxoacyl-[acyl-carrier protein] <=> (3R)-3-Hydroxyacyl-[acyl-carrier protein]. (3R)-3-Hydroxyacyl-[acyl-carrier protein] + NADP+ <=> 3-Oxoacyl-[acyl-carrier protein] + NADPH + H+ (R02767, EC 1.1.1.100). Catalysed by 3-oxoacyl-[acyl-carrier protein] reductase: fabG, YPC_2701.
* (3R)-3-Hydroxyacyl-[acyl-carrier protein] <=> trans-2,3-Dehydroacyl-[acyl-carrier protein]. (3R)-3-Hydroxyacyl-[acyl-carrier protein] <=> trans-2,3-Dehydroacyl-[acyl-carrier protein] + H2O (R10208, EC 4.2.1.59). Catalysed by 3-hydroxyacyl-[acyl-carrier protein] dehydratase / trans-2-decenoyl-[acyl-carrier protein] isomerase: fabA; 3-hydroxyacyl-[acyl-carrier-protein] dehydratase: fabZ, YPC_2703.
* trans-2,3-Dehydroacyl-[acyl-carrier protein] <=> Acyl-[acyl-carrier protein]. Acyl-[acyl-carrier protein] + NAD+ <=> trans-2,3-Dehydroacyl-[acyl-carrier protein] + NADH + H+ (R01403, EC 1.3.1.9). Catalysed by enoyl-[acyl-carrier protein] reductase / trans-2-enoyl-CoA reductase (NAD+): YPC_4625.
* Hexadecanoyl-[acp] + Malonyl-[acyl-carrier protein] => 3-Oxostearoyl-[acp]. Hexadecanoyl-[acp] + Malonyl-[acyl-carrier protein] <=> 3-Oxostearoyl-[acp] + Acyl-carrier protein + CO2 (R07762, EC 2.3.1.179, 2.3.1.41). Catalysed by 3-oxoacyl-[acyl-carrier-protein] synthase I: fabB, YPC_2702; 3-oxoacyl-[acyl-carrier-protein] synthase II: fabF, YPC_2735.
* 3-Oxostearoyl-[acp] <=> (3R)-3-Hydroxyoctadecanoyl-[acyl-carrier protein]. 3-Oxostearoyl-[acp] + NADPH + H+ <=> (3R)-3-Hydroxyoctadecanoyl-[acyl-carrier protein] + NADP+ (R07763, EC 1.1.1.100). Catalysed by 3-oxoacyl-[acyl-carrier protein] reductase: fabG, YPC_2701.
* (3R)-3-Hydroxyoctadecanoyl-[acyl-carrier protein] <=> (2E)-Octadecenoyl-[acp]. (3R)-3-Hydroxyoctadecanoyl-[acyl-carrier protein] <=> (2E)-Octadecenoyl-[acp] + H2O (R07764, EC 2.3.1.-, 4.2.1.-). Catalysed by 3-hydroxyacyl-[acyl-carrier-protein] dehydratase: fabZ, YPC_2703.
* trans-Dec-2-enoyl-[acp] <=> cis-Dec-3-enoyl-[acp] (R07639, EC 5.3.3.14). Catalysed by 3-hydroxyacyl-[acyl-carrier protein] dehydratase / trans-2-decenoyl-[acyl-carrier protein] isomerase: fabA.
* Long-chain fatty acid => Long-chain acyl-CoA. ATP + Long-chain fatty acid + CoA <=> AMP + Diphosphate + Long-chain acyl-CoA (R00390, EC 6.2.1.3). Catalysed by long-chain-fatty-acid---CoA ligase: YPC_4050, fadD.

[Other genes on the map]
* acpP (YPC_1697): acyl carrier protein (ACP) [K02078]

[Modules complete in this genome]
* beta-Oxidation, acyl-CoA synthesis (M00086)
* Fatty acid biosynthesis, initiation (M00082)
* Fatty acid biosynthesis, elongation (M00083)
